Glycerophospholipid metabolism in Mus musculus
Subsystem of Path2Models BMID000000141688, a genome-scale metabolic model of Mus musculus. It holds 52 reactions and 180 genes.
The model assigns no subsystems; reactions are grouped by the KEGG pathway of their KEGG reaction, so a group may be only a fragment of its pathway. Arrows are two-way because the pipeline did not curate directions.

- H(+) + CMP + a 1-phosphatidyl-1D-myo-inositol ⇌ myo-inositol + a CDP-diacylglycerol in the intracellular. CDP-diacylglycerol:myo-inositol 3-phosphatidyltransferase (EC 2.7.8.11), encoded by Cdipt or MetaCyc_MGI_105491_MONOMER.
- H(+) + diphosphate(3-) + a CDP-diacylglycerol ⇌ H(+) + a 1,2-diacylglycerol-3-phosphate + CTP(3-) in the intracellular. CTP:phosphatidate cytidyltransferase (EC 2.7.7.41), encoded by Cds2 or Cds1 or MetaCyc_MGI_1921846_MONOMER or MetaCyc_MGI_1332236_MONOMER.
- 1,2-diacyl-sn-glycerol + phosphate ⇌ a 1,2-diacylglycerol-3-phosphate + H2O in the intracellular. 1,2-diacyl-sn-glycerol 3-phosphate phosphohydrolase (EC 3.1.3.4, 3.1.3.81), encoded by 101056416 or Lpin1 or Plpp1 or Plpp2 or Lpin2 or Lpin3 or Plpp3 or Dgkz or Dgkg or Dgkq or Dgka or Dgkb or Dgkd or Dgki or Dgkh or Dgke or MetaCyc_MGI_2384575_MONOMER or MetaCyc_MGI_2388640_MONOMER or MetaCyc_MGI_106530_MONOMER or MetaCyc_MGI_108412_MONOMER or MetaCyc_MGI_1354945_MONOMER or MetaCyc_MGI_1915166_MONOMER.
- a 1,2-diacylglycerol-3-phosphate + CoA ⇌ 1-acyl-sn-glycerol 3-phosphate + acyl-CoA in the intracellular. acyl-CoA:1-acyl-sn-glycerol-3-phosphate 2-O-acyltransferase (EC 2.3.1.51), encoded by Mboat1 or Lclat1 or Agpat3 or Agpat1 or Mboat2 or Agpat2 or Agpat4 or MetaCyc_MGI_2684937_MONOMER or MetaCyc_MGI_3603816_MONOMER or MetaCyc_MGI_1932075_MONOMER or MetaCyc_MGI_1915512_MONOMER or MetaCyc_MGI_1336186_MONOMER or MetaCyc_MGI_1196345_MONOMER or MetaCyc_MGI_2142716_MONOMER or MetaCyc_MGI_1914762_MONOMER or MetaCyc_MGI_2138993_MONOMER.
- CoA + 1-acyl-sn-glycerol 3-phosphate ⇌ acyl-CoA + sn-glycerol 3-phosphate(2-) in the intracellular. acyl-CoA:sn-glycerol-3-phosphate 1-O-acyltransferase (EC 2.3.1.15), encoded by Gpat4 or Gpam or Gpat2 or Gpat3 or MetaCyc_MGI_2684962_MONOMER or MetaCyc_MGI_109162_MONOMER.
- CoA + 1-acylglycerone 3-phosphate ⇌ acyl-CoA + glycerone phosphate in the intracellular. Acyl-CoA:glycerone-phosphate O-acyltransferase (EC 2.3.1.42), encoded by Gnpat or MetaCyc_MGI_1343460_MONOMER.
- a 1,2-diacyl-sn-glycero-3-phosphocholine + CoA ⇌ acyl-CoA + 1-acylglycerophosphocholine in the intracellular. Acyl-CoA:1-acyl-sn-glycero-3-phosphocholine O-acyltransferase (EC 2.3.1.23, 2.3.1.51), encoded by Lpcat3 or Lpcat1 or Lpcat2 or Lpcat4 or MetaCyc_MGI_1914466_MONOMER or MetaCyc_MGI_1315211_MONOMER or MetaCyc_MGI_2384812_MONOMER.
- H(+) + fatty acid anion + 1-acylglycerophosphocholine ⇌ H(+) + a 1,2-diacyl-sn-glycero-3-phosphocholine + H2O in the intracellular. Phosphatidylcholine 2-acylhydrolase (EC 3.1.1.4), encoded by Pla2g1b or Pla2g2a or Pla2g2c or Pla2g2d or Pla2g4a or Pla2g5 or Pla2g4b or Plaat3 or Pla2g4c or Pla2g3 or Pla2g10 or Pla2g2e or Pla2g2f or Pla2g4f or Pla2g4e or Pla2g6 or Pla2g12a or Plb1 or Pla2g12b or Pla2g4d or MetaCyc_MGI_1922406_MONOMER or MetaCyc_MGI_1347522_MONOMER or MetaCyc_MGI_1859152_MONOMER or MetaCyc_MGI_1917086_MONOMER or MetaCyc_MGI_101842_MONOMER or MetaCyc_MGI_104642_MONOMER or MetaCyc_MGI_106638_MONOMER or MetaCyc_MGI_1341796_MONOMER or MetaCyc_MGI_1349660_MONOMER or MetaCyc_MGI_1349661_MONOMER or MetaCyc_MGI_101899_MONOMER or MetaCyc_MGI_1913600_MONOMER or MetaCyc_MGI_2384819_MONOMER or MetaCyc_MGI_1925640_MONOMER or MetaCyc_MGI_1919144_MONOMER or MetaCyc_MGI_2685493_MONOMER or MetaCyc_MGI_1195256_MONOMER.
- 3-sn-phosphatidyl-L-serine + choline ⇌ a 1,2-diacyl-sn-glycero-3-phosphocholine + L-serine in the intracellular. R07377 (EC 2.7.8.-), encoded by Ptdss1.
- H(+) + a 1,2-diacyl-sn-glycero-3-phosphocholine + CMP ⇌ CDP-choline(1-) + 1,2-diacyl-sn-glycerol in the intracellular. CDP-choline:1,2-diacyl-sn-glycerol cholinephosphotransferase (EC 2.7.8.2), encoded by Chpt1 or Cept1 or MetaCyc_MGI_2384841_MONOMER or MetaCyc_MGI_2139793_MONOMER.
- H(+) + a 1,2-diacylglycerol-3-phosphate + ADP ⇌ ATP + 1,2-diacyl-sn-glycerol in the intracellular. ATP:1,2-diacylglycerol 3-phosphotransferase (EC 2.7.1.107), encoded by Dgkz or Dgkg or Dgkq or Dgka or Dgkb or Dgkd or Dgki or Dgkh or Dgke or 101056416 or Lpin1 or Plpp1 or Plpp2 or Lpin2 or Lpin3 or Plpp3 or MetaCyc_MGI_2444188_MONOMER or MetaCyc_MGI_2443430_MONOMER or MetaCyc_MGI_2138334_MONOMER or MetaCyc_MGI_105060_MONOMER or MetaCyc_MGI_2442474_MONOMER or MetaCyc_MGI_1889276_MONOMER or MetaCyc_MGI_102952_MONOMER or MetaCyc_MGI_1917173_MONOMER or MetaCyc_MGI_102918_MONOMER or MetaCyc_MGI_1278339_MONOMER.
- H(+) + CMP + sn-glycero-3-phosphoethanolamine zwitterion ⇌ CDP-ethanolamine(1-) + 1,2-diacyl-sn-glycerol in the intracellular. CDPethanolamine:1,2-diacylglycerol ethanolaminephosphotransferase (EC 2.7.8.1), encoded by Selenoi or Cept1 or MetaCyc_MGI_107898_MONOMER or MetaCyc_MGI_2139793_MONOMER or MetaCyc_MGI_99462_MONOMER.
- H(+) + a 1,2-diacylglycerol-3-phosphate + CDP ⇌ 1,2-diacyl-sn-glycerol + CTP(3-) in the intracellular. CTP:1,2-diacyl-sn-glycerol 3-phosphotransferase (EC 2.7.1.174), encoded by 101056416 or Dgkz or Dgkg or Dgkq or Dgka or Lpin1 or Plpp1 or Dgkb or Dgkd or Dgki or Dgkh or Plpp2 or Dgke or Lpin2 or Lpin3 or Plpp3.
- H(+) + choline phosphate + 1,2-diacyl-sn-glycerol ⇌ a 1,2-diacyl-sn-glycero-3-phosphocholine + H2O in the intracellular. Phosphatidylcholine cholinephosphohydrolase (EC 3.1.4.3), no gene assigned.
- H(+) + 2-acylglycerophosphocholine + fatty acid anion ⇌ H(+) + a 1,2-diacyl-sn-glycero-3-phosphocholine + H2O in the intracellular. Phosphatidylcholine 1-acylhydrolase (EC 3.1.1.32), encoded by Plaat3.
- H(+) + a 1,2-diacylglycerol-3-phosphate + choline ⇌ a 1,2-diacyl-sn-glycero-3-phosphocholine + H2O in the intracellular. Phosphatidylcholine phosphatidohydrolase (EC 3.1.4.4), encoded by Pld4 or Pld1 or Pld2 or Pld3 or MetaCyc_MGI_2687283_MONOMER or MetaCyc_MGI_892877_MONOMER or MetaCyc_MGI_2144765_MONOMER or MetaCyc_MGI_1333782_MONOMER or MetaCyc_MGI_109585_MONOMER.
- steryl ester + 1-acylglycerophosphocholine ⇌ a 1,2-diacyl-sn-glycero-3-phosphocholine + Sterol in the intracellular. Phosphatidylcholine:sterol O-acyltransferase (EC 2.3.1.43), encoded by Lcat.
- H(+) + a 1,2-diacyl-sn-glycero-3-phosphocholine + S-adenosyl-L-homocysteine ⇌ S-adenosyl-L-methionine + phosphatidyl-N,N-dimethylethanolamine in the intracellular. S-Adenosyl-L-methionine:phosphatidyl-N-dimethylethanolamine N-methyltransferase (EC 2.1.1.16, 2.1.1.71), encoded by Pemt.
- H(+) + S-adenosyl-L-homocysteine + phosphatidyl-N,N-dimethylethanolamine ⇌ S-adenosyl-L-methionine + phosphatidyl-N-methylethanolamine in the intracellular. S-Adenosyl-L-methionine:phosphatidyl-N-methylethanolamine N-methyltransferase (EC 2.1.1.16, 2.1.1.71), encoded by Pemt.
- H(+) + S-adenosyl-L-homocysteine + phosphatidyl-N-methylethanolamine ⇌ S-adenosyl-L-methionine + sn-glycero-3-phosphoethanolamine zwitterion in the intracellular. S-Adenosyl-L-methionine:phosphatidylethanolamine N-methyltransferase (EC 2.1.1.17), encoded by Pemt or MetaCyc_MGI_104535_MONOMER.
- ethanolamine + 3-sn-phosphatidyl-L-serine ⇌ sn-glycero-3-phosphoethanolamine zwitterion + L-serine in the intracellular. L-1-phosphatidylethanolamine:L-serine phosphatidyltransferase (EC 2.7.8.29), encoded by Ptdss2 or Pisd.
- H2O + sn-glycero-3-phosphoethanolamine zwitterion ⇌ a 1,2-diacylglycerol-3-phosphate + ethanolamine in the intracellular. Phosphatidylethanolamine phosphatidohydrolase (EC 3.1.4.4), encoded by Pld4 or Pld1 or Pld2 or Pld3.
- H(+) + phosphoethanolamine + ADP ⇌ ethanolamine + ATP in the intracellular. ATP:ethanolamine O-phosphotransferase (EC 2.7.1.82), encoded by Chkb or Chka or Etnk2 or Etnk1 or MetaCyc_MGI_2443760_MONOMER or MetaCyc_MGI_107760_MONOMER or MetaCyc_MGI_1328313_MONOMER or MetaCyc_MGI_1922570_MONOMER.
- ethanolamine + phosphate ⇌ phosphoethanolamine + H2O in the intracellular. Phosphoethanolamine phosphohydrolase (EC 3.1.3.75), encoded by Phospho1 or MetaCyc_MGI_2447348_MONOMER.
- H(+) + diphosphate(3-) + CDP-ethanolamine(1-) ⇌ H(+) + phosphoethanolamine + CTP(3-) in the intracellular. CTP:ethanolamine-phosphate cytidylyltransferase (EC 2.7.7.14), encoded by Pcyt2 or MetaCyc_MGI_1915921_MONOMER.
- H(+) + choline phosphate + CTP(3-) ⇌ H(+) + diphosphate(3-) + CDP-choline(1-) in the intracellular. CTP:choline-phosphate cytidylyltransferase (EC 2.7.7.15), encoded by Pcyt1a or Pcyt1b or MetaCyc_MGI_2147987_MONOMER or MetaCyc_MGI_88557_MONOMER.
- H2O + sn-glycero-3-phosphoethanolamine zwitterion ⇌ H(+) + fatty acid anion + 1-acyl-sn-glycero-3-phosphoethanolamine in the intracellular. Phosphatidylethanolamine 2-acylhydrolase (EC 3.1.1.4), encoded by Pla2g1b or Pla2g2a or Pla2g2c or Pla2g2d or Pla2g4a or Pla2g5 or Pla2g4b or Plaat3 or Pla2g4c or Pla2g3 or Pla2g10 or Pla2g2e or Pla2g2f or Pla2g4f or Pla2g4e or Pla2g6 or Pla2g12a or Plb1 or Pla2g12b or Pla2g4d.
- H2O + 3-sn-phosphatidyl-L-serine ⇌ 2-acyl-sn-glycero-3-phosphoserine + fatty acid anion in the intracellular. Phosphatidylserine 1-acylhydrolase (EC 3.1.1.32), encoded by Plaat3.
- H2O + sn-glycero-3-phosphoethanolamine zwitterion ⇌ H(+) + fatty acid anion + 2-acyl-sn-glycero-3-phosphoethanolamine in the intracellular. Phosphatidylethanolamine 1-acylhydrolase (EC 3.1.1.32), encoded by Plaat3.
- H2O + 1-acyl-sn-glycero-3-phosphoethanolamine ⇌ H(+) + sn-glycero-3-phosphoethanolamine zwitterion + fatty acid anion in the intracellular. 1-Acyl-sn-glycero-3-phosphoethanolamine aldehydohydrolase (EC 3.1.1.5), encoded by Lypla1 or Pnpla7 or Pnpla6 or Plb1.
- H2O + 2-acyl-sn-glycero-3-phosphoethanolamine ⇌ sn-glycero-3-phosphoethanolamine zwitterion + fatty acid anion in the intracellular. L-2-Lysophosphatidylethanolamine aldehydohydrolase (EC 3.1.1.5), encoded by Pnpla7 or Lypla2 or Pnpla6 or Plb1.
- H2O + 2-acylglycerophosphocholine ⇌ H(+) + L-alpha-glycerophosphocholine + fatty acid anion in the intracellular. R02744 (EC 3.1.1.5), encoded by Pnpla7 or Lypla2 or Pnpla6 or Plb1 or MetaCyc_MGI_1914702_MONOMER or MetaCyc_MGI_1354723_MONOMER or MetaCyc_MGI_1922406_MONOMER or MetaCyc_MGI_1347000_MONOMER or MetaCyc_MGI_1344588_MONOMER or MetaCyc_MGI_2144822_MONOMER or MetaCyc_MGI_2178076_MONOMER or MetaCyc_MGI_891997_MONOMER or MetaCyc_MGI_1195256_MONOMER.
- H2O + 1-acylglycerophosphocholine ⇌ L-alpha-glycerophosphocholine + fatty acid anion in the intracellular. 1-Acyl-sn-glycero-3-phosphocholine acylhydrolase (EC 3.1.1.4, 3.1.1.5), encoded by Lypla1 or Pla2g15 or Pnpla7 or Pnpla6 or Plb1.
- CoA + sn-glycero-3-phosphoethanolamine zwitterion ⇌ acyl-CoA + 1-acyl-sn-glycero-3-phosphoethanolamine in the intracellular. Acyl-CoA:1-acyl-sn-glycero-3-phosphoethanolamine O-acyltransferase (EC 2.3.1.23, 2.3.1.51), encoded by Lpcat3 or Mboat1 or Mboat2 or Lpcat4.
- CoA + a 1-phosphatidyl-1D-myo-inositol ⇌ acyl-CoA + 1-acylglycerophosphoinositol in the intracellular. acyl-CoA:1-acyl-sn-glycero-3-phosphoinositol O-acyltransferase (EC 2.3.1.-, 2.3.1.51), encoded by Lclat1 or Agpat3 or Agpat4 or Mboat7.
- CoA + a cardiolipin ⇌ a monolysocardiolipin + acyl-CoA in the intracellular. R09037 (EC 2.3.1.-), encoded by Lclat1 or Tafazzin.
- CoA + sn-glycerol 3-phosphate(2-) ⇌ acyl-CoA + 1-acyl-sn-glycero-3-phosphoglycerol in the intracellular. acyl-CoA:1-acyl-sn-glycero-3-phosphoglycerol O-acyltransferase (EC 2.3.1.-, 2.3.1.51), encoded by Lpcat1 or Lclat1 or Lpgat1 or Lpcat2 or Lpcat4.
- CoA + 3-sn-phosphatidyl-L-serine ⇌ 1-acyl-sn-glycero-3-phosphoserine + acyl-CoA in the intracellular. acyl-CoA:1-acyl-sn-glycero-3-phosphoserine O-acyltransferase (EC 2.3.1.-, 2.3.1.51), encoded by Lpcat3 or Mboat1 or Mboat2 or Lpcat4.
- H(+) + 3-sn-phosphatidyl-L-serine ⇌ CO(2) + sn-glycero-3-phosphoethanolamine zwitterion in the intracellular. Phsophatidyl-L-serine carboxy-lyase (EC 4.1.1.65), encoded by Pisd or Ptdss2 or MetaCyc_MGI_3612472_MONOMER or MetaCyc_MGI_1914026_MONOMER or MetaCyc_MGI_2445114_MONOMER.
- H(+) + CMP + 3-sn-phosphatidyl-L-serine ⇌ a CDP-diacylglycerol + L-serine in the intracellular. CDP-diacylglycerol:L-serine 3-phosphatidyltransferase (EC 2.7.8.8), encoded by MetaCyc_MGI_1276575_MONOMER or MetaCyc_MGI_1351664_MONOMER.
- H(+) + CMP + 3-(3-sn-phosphatidyl)-sn-glycerol 1-phosphate ⇌ a CDP-diacylglycerol + sn-glycerol 3-phosphate(2-) in the intracellular. CDP-diacylglycerol:sn-glycerol-3-phosphate 3-phosphatidyltransferase (EC 2.7.8.5), encoded by Pgs1 or MetaCyc_MGI_1921701_MONOMER.
- H(+) + CMP + a cardiolipin ⇌ a CDP-diacylglycerol + sn-glycerol 3-phosphate(2-) in the intracellular. CDP-diacylglycerol:phosphatidylglycerol 3-phosphatidyltransferase (EC 2.7.8.-, 2.7.8.5), encoded by Crls1.
- H(+) + NADH(2-) + glycerone phosphate ⇌ sn-glycerol 3-phosphate(2-) + NAD(+) in the intracellular. sn-Glycerol-3-phosphate:NAD+ 2-oxidoreductase (EC 1.1.1.261, 1.1.1.8, 1.1.1.94), encoded by Gpd1 or Gpd1l or MetaCyc_MGI_1289257_MONOMER or MetaCyc_MGI_90423_MONOMER or MetaCyc_MGI_95679_MONOMER.
- H(+) + sn-glycerol 3-phosphate(2-) + FAD ⇌ H(+) + FADH2 + glycerone phosphate in the intracellular. sn-Glycerol-3-phosphate:(acceptor) 2-oxidoreductase (EC 1.1.5.3, 1.1.99.5), encoded by Gpd2.
- H(+) + NADPH + glycerone phosphate ⇌ NADP(+) + sn-glycerol 3-phosphate(2-) in the intracellular. sn-Glycerol-3-phosphate:NADP+ 2-oxidoreductase (EC 1.1.1.261, 1.1.1.94), no gene assigned.
- H2O + CDP-glycerol(2-) ⇌ 2 H(+) + CMP + sn-glycerol 3-phosphate(2-) in the intracellular. CDPglycerol phosphoglycerohydrolase (EC 3.6.1.16), encoded by Adprm or MetaCyc_MGI_1913608_MONOMER.
- alditol + a cardiolipin ⇌ 2 sn-glycerol 3-phosphate(2-) in the intracellular. R07390 (EC 2.7.8.-), encoded by Crls1 or MetaCyc_MGI_1913836_MONOMER.
- H2O + 3-(3-sn-phosphatidyl)-sn-glycerol 1-phosphate ⇌ sn-glycerol 3-phosphate(2-) + phosphate in the intracellular. Phosphatidylglycerophosphate phosphohydrolase (EC 3.1.3.27), no gene assigned.
- H(+) + choline phosphate + ADP ⇌ ATP + choline in the intracellular. ATP:choline phosphotransferase (EC 2.7.1.32), encoded by Chkb or Chka or Phospho1 or MetaCyc_MGI_107760_MONOMER or MetaCyc_MGI_1328313_MONOMER.
- H2O + acetylcholine ⇌ H(+) + acetate + choline in the intracellular. Acetylcholine aectylhydrolase (EC 3.1.1.7, 3.1.1.8), encoded by Ache or MetaCyc_MGI_87876_MONOMER.
- CoA + acetylcholine ⇌ acetyl-CoA(4-) + choline in the intracellular. Acetyl-CoA:choline O-acetyltransferase (EC 2.3.1.6), encoded by Chat or MetaCyc_MGI_88392_MONOMER.
- H2O + choline phosphate ⇌ phosphate + choline in the intracellular. Phosphocholine phosphohydrolase (EC 2.7.7.15, 3.1.3.75), encoded by Phospho1 or Chkb or Chka or MetaCyc_MGI_2447348_MONOMER.